Glycerolipid metabolism in Streptococcus pneumoniae TIGR4
Subsystem of 170187.11 (emmamglass/PATHGENN), a genome-scale metabolic model of Streptococcus pneumoniae TIGR4. It holds 7 reactions and 8 genes.
The model file names no subsystems; reactions are grouped by the subsystem or pathway that their identifiers have in BiGG, VMH, KEGG or MetaCyc, so a group may be only a fragment of its pathway.
The model names genes by KEGG entries, such as spn:SP_1898. These are probably homologs, not this organism's own genes.

- 2,3-Di-O-acyl-1-O-(6-O-alpha-D-galactosyl-beta-D-galactosyl)-D- glycerol + H2O <-> MGDG + alpha-D-Galactose in the cytosol. Digalactosyl-diacylglycerol galactohydrolase (EC 3.2.1.22), encoded by spn:SP_1898.
- Triglyceride + CoA <-> Acyl-CoA + 1,2-Diacyl-sn-glycerol in the cytosol. Acyl-Coa:1,2-Diacyl-Sn-Glycerol O-Acyltransferase (EC 2.3.1.20), encoded by salj:SMD11_0769.
- UDP-glucose + 1,2-Diacyl-sn-glycerol <-> Glcbeta1->3acyl2Gro + UDP in the cytosol. UDPglucose:1,2-diacylglycerol 3-D-glucosyltransferase (EC 2.4.1.157, 2.4.1.336), encoded by taci:TDSAC_0171.
- ATP + 1,2-Diacyl-sn-glycerol <-> ADP + H+ + 1,2-diacyl-sn-glycerol 3-phosphate in the cytosol. ATP:1,2-diacylglycerol 3-phosphotransferase (EC 2.7.1.107), encoded by apr:Apre_0330 or jeo:JMA_07860.
- Glycerol-3-phosphate + H2O -> Glycerol + Phosphate in the cytosol. Sn-Glycerol-3-Phosphate Phosphohydrolase (EC 3.1.3.21), encoded by vig:BKP57_15180.
- NAD + Glycerol <-> NADH + H+ + Glycerone in the cytosol. Glycerol:Nad+ 2-Oxidoreductase (EC 1.1.1.6), encoded by spn:SP_0253.
- ATP + Glycerol <-> ADP + H+ + Glycerol-3-phosphate in the cytosol. ATP:glycerol 3-phosphotransferase (EC 2.7.1.30), encoded by spn:SP_2186.

Genes: taci:TDSAC_0171, vig:BKP57_15180, spn:SP_1898, salj:SMD11_0769, spn:SP_0253, apr:Apre_0330, jeo:JMA_07860, spn:SP_2186